Alternate Carbon Metabolism in Corynebacterium glutamicum ATCC 13032
Subsystem of iCW773 (harounbensaadi/GSM-Corynebacterium-glutamicum), a genome-scale metabolic model of Corynebacterium glutamicum ATCC 13032. It holds 53 reactions and 63 genes.
The model file names no subsystems; reactions are grouped by the subsystem or pathway that their identifiers have in BiGG, VMH, KEGG or MetaCyc, so a group may be only a fragment of its pathway.

reaction | equation | compartment | EC | gene rule | PMID
ACNML: N-Acetylneuraminate lyase | N-Acetylneuraminate → N-AcetyL D mannosamine + Pyruvate | cytosol | 4.1.3.3 | cg2931 | - Closed in the default model.
ADNUC: adenosine hydrolase | Adenosine + H2O → Adenine + D_Ribose | cytosol | 3.2.2.1, 3.2.2.7, 3.2.2.8 | cg0134 or cg0870 or cg1048 | -
RBK: ribokinase | ATP + D_Ribose → ADP + H+ + alpha_D_Ribose 5-phosphate | cytosol | 2.7.1.15 | cg1546 and cg2554 | -
AMALT1: Amylomaltase (maltotriose) | Maltose + Maltotriose → D_Glucose + Maltotetraose | cytosol | 2.4.1.25 | cg2523 | - Closed in the default model.
GLCATr: D_glucose O-acetyltransferase | AcetyL_CoA + D_Glucose → 6-Acetyl-D-glucose + Coenzyme A | cytosol | 2.3.1.79 | cg0180 | - Closed in the default model.
AMALT2: Amylomaltase (maltotetraose) | Maltose + Maltotetraose → D_Glucose + Maltopentaose | cytosol | 2.4.1.25 | cg2523 | - Closed in the default model.
AMALT3: Amylomaltase (maltopentaose) | Maltose + Maltopentaose → D_Glucose + Maltohexaose | cytosol | 2.4.1.25 | cg2523 | - Closed in the default model.
AMALT4: Amylomaltase (maltohexaose) | Maltose + Maltohexaose → D_Glucose + Maltoheptaose | cytosol | 2.4.1.25 | cg2523 | - Closed in the default model.
AMANAPEr: N-acetylmannosamine 6-phosphate epimerase | N-AcetyL_D_mannosamine 6-phosphate → N-AcetyL_D_glucosamine 6-phosphate | cytosol | 5.1.3.9 | cg2933 | - Closed in the default model.
AGDC: N-acetylglucosamine-6-phosphate deacetylase | N-AcetyL_D_glucosamine 6-phosphate + H2O → Acetate + D_Glucosamine 6-phosphate | cytosol | 3.5.1.25 | cg2929 | - Closed in the default model.
G6PDA: glucosamine-6-phosphate deaminase | D_Glucosamine 6-phosphate + H2O → D_Fructose 6-phosphate + Ammonium | cytosol | 3.5.99.6 | cg2928 | -
F6PP: D_fructose 6-phosphate phosphatase | D_Fructose 6-phosphate + H2O → D_Fructose + Phosphate | cytosol | - | cg0045 or cg0046 or cg2120 | -
HEX7: hexokinase (D_fructose:ATP) | ATP + D_Fructose → ADP + D_Fructose 6-phosphate + H+ | cytosol | 2.7.1.1, 2.7.1.4 | - | -
M1PD: mannitoL_1-phosphate 5_Dehydrogenase | D_Fructose 6-phosphate + H+ + Nicotinamide adenine dinucleotide - reduced → D_Mannitol 1-phosphate + Nicotinamide adenine dinucleotide | cytosol | 1.1.1.17 | cg0143 | - Closed in the default model.
XYLI2: xylose isomerase | D_Fructose → D_Glucose | cytosol | 5.3.1.5 | cg0212 | -
ARAI: L_arabinose isomerase | L_Arabinose → rbL_L | cytosol | 5.3.1.4, 5.3.1.5 | cg1160 or cg3334 | - Closed in the default model.
DHACOAH: 2,3_DehydroadipyL_CoA hydratase | 2,3-dehydroadipyl-CoA + H2O → (3S)-3-Hydroxyadipyl-CoA | cytosol | 4.2.1.17 | cg1049 | - Closed in the default model.
DHAPT: Dihydroxyacetone phosphotransferase | Dihydroxyacetone + Phosphoenolpyruvate → Dihydroxyacetone phosphate + Pyruvate | cytosol | 2.7.1.121 | cg1724 | - Closed in the default model.
G3PD2: glyceroL_3-phosphate dehydrogenase (NADP) | Dihydroxyacetone phosphate + H+ + Nicotinamide adenine dinucleotide phosphate - reduced → Glycerol 3-phosphate + Nicotinamide adenine dinucleotide phosphate | cytosol | 1.1.1.94 | cg1492 | -
G3PT: glyceroL_3-phosphatase | Glycerol 3-phosphate + H2O → Glycerol + Phosphate | cytosol | 3.1.3.2, 3.1.3.21 | cg1700 | -
ALCD19: alcohol dehydrogenase (glycerol) | Glycerol + Nicotinamide adenine dinucleotide → D_Glyceraldehyde + H+ + Nicotinamide adenine dinucleotide - reduced | cytosol | 1.1.1.21, 1.1.1.72 | cg0400 or cg1423 or cg2714 | -
GLYK: glycerol kinase | ATP + Glycerol → ADP + Glycerol 3-phosphate + H+ | cytosol | 2.7.1.30 | cg3198 | -
DHPTDNRN: dihydropteridine reductase (NADH) | 6,7-Dihydropteridine + 3 H+ + Nicotinamide adenine dinucleotide - reduced → Nicotinamide adenine dinucleotide + 5,6,7,8-tetrahydropteridine | cytosol | 1.5.1.34 | cg3141 | - Closed in the default model.
DRPA: deoxyribose-phosphate aldolase | 2_Deoxy_D_ribose 5-phosphate → Acetaldehyde + Glyceraldehyde 3-phosphate | cytosol | 4.1.2.4 | cg0458 | - Closed in the default model.
ALDD2x: aldehyde dehydrogenase (acetaldehyde, NAD) | Acetaldehyde + H2O + Nicotinamide adenine dinucleotide → Acetate + 2 H+ + Nicotinamide adenine dinucleotide - reduced | cytosol | 1.2.1.3, 1.2.1.5 | cg2953 | -
FFSD: beta-fructofuranosidase | H2O + Sucrose 6-phosphate → D_Fructose + D_Glucose 6-phosphate | cytosol | 3.2.1.26 | cg2927 or cg1267 | - Closed in the default model.
PGMT: phosphoglucomutase | D_Glucose 6-phosphate → D_Glucose 1-phosphate | cytosol | 5.4.2.2, 5.4.2.5, 5.4.2.8 | cg2800 | -
TRE6PS: alpha,alpha-trehalose-phosphate synthase (UDP-forming) | D_Glucose 6-phosphate + UDPglucose → H+ + alpha,alpha'-Trehalose 6-phosphate + UDP | cytosol | 2.4.1.15 | cg2907 | -
TRE6PP: trehalose-phosphatase | H2O + alpha,alpha'-Trehalose 6-phosphate → Phosphate + Trehalose | cytosol | 3.1.3.12 | cg2909 | -
FRUK: fructose-1-phosphate kinase | ATP + D_Fructose 1-phosphate → ADP + D_Fructose 1,6_Bisphosphate + H+ | cytosol | 2.7.1.56 | cg2119 | - Closed in the default model.
GLCRD: glucarate dehydratase | D_Glucarate → 5-Dehydro-4-deoxy-D-glucarate + H2O | cytosol | 4.2.1.40 | cg0502 | - Closed in the default model.
GLYCDx: (S,S)-2,3_Butanediol dehydrogenase | Dihydroxyacetone + H+ + Nicotinamide adenine dinucleotide - reduced → Glycerol + Nicotinamide adenine dinucleotide | cytosol | 1.1.1.6 | cg2958 | - Closed in the default model.
GNK: gluconokinase | ATP + D_Gluconate → 6-Phospho D gluconate + ADP + H+ | cytosol | 2.7.1.12 | cg2732 or cg3336 | - Closed in the default model.
GUI1: glucuronate isomerase (D_glucuronate) | D_Glucuronate → D_Fructuronate | cytosol | 5.3.1.12 | cg2731 | - Closed in the default model.
HPYRI: hydroxypyruvate isomerase | Hydroxypyruvate → 2-Hydroxy-3-oxopropanoate | cytosol | 5.3.1.22 | cg2312 and cg2716 | - Closed in the default model.
HXCT: AcetyL_CoA:hexanoate-CoA transferase | AcetyL_CoA + Hexanoate (n-C6:0) → Acetate + HexanoyL_CoA (n-C6:0CoA) | cytosol | 2.8.3.8 | cg2840 and cg2592 | - Closed in the default model.
LYXI: Lyxose isomerase | L_Lyxose → L_Xylulose | cytosol | 5.3.1.- | cg2704 | - Closed in the default model.
MALTATr: maltose O-acetyltransferase | AcetyL_CoA + Maltose → Acetyl-maltose + Coenzyme A | cytosol | 2.3.1.79 | cg0180 | - Closed in the default model.
MCITL2: methylisocitrate lyase | methylisocitrate → Pyruvate + Succinate | cytosol | 4.1.3.30 | cg0760 and cg0797 | - Closed in the default model.
MMM2: MethylmalonyL_CoA mutase | SuccinyL_CoA → (R) MethylmalonyL CoA | cytosol | 5.4.99.2 | cg1725 and cg1726 | - Closed in the default model.
PFK_2: Phosphofructokinase | ATP + D_Tagatose 6-phosphate → ADP + H+ + D_Tagatose 1,6_Biphosphate | cytosol | 2.7.1.11, 2.7.1.144, 2.7.1.56 | cg1409 | - Closed in the default model.
PGLYCP: Phosphoglycolate phosphatase | 2-Phosphoglycolate + H2O → Glycolate + Phosphate | cytosol | 3.1.3.18 | cg2458 or cg1653 | - Closed in the default model.
PMANM: phosphomannomutase | D_Mannose 1-phosphate → D_Mannose 6-phosphate | cytosol | 5.4.2.8 | cg0788 or cg0854 | - Closed in the default model.
MAN6PI: mannose-6-phosphate isomerase | D_Mannose 6-phosphate → D_Fructose 6-phosphate | cytosol | 5.3.1.8 | cg0856 | - Closed in the default model.
UACGAMPpp: UDP-N-acetyL_D_glucosamine pyrophosphohydrolase | H2O + UDP-N-acetyL D glucosamine → N-AcetyL_D_glucosamine 1-phosphate + 2 H+ + UMP | cytosol | 3.6.1.45 | - | -
UDPG4E: UDPglucose 4-epimerase | UDPglucose → UDPgalactose | cytosol | 5.1.3.2 | cg2104 | -
UDPGALPpp: UDPgalactose pyrophosphohydrolase | H2O + UDPgalactose → alpha_D_Galactose 1-phosphate + 2 H+ + UMP | cytosol | 3.6.1.45 | - | -
UDPGPpp: UDPglucose pyrophosphohydrolase | H2O + UDPglucose → D_Glucose 1-phosphate + 2 H+ + UMP | cytosol | 3.6.1.45, 3.6.1.8, 3.6.1.9 | cg0334 or cg3232 | -
UGLCURPpp: UDP_D_glucuronate pyrophosphohydrolase | H2O + UDP D glucuronate → D_Glucuronate 1-phosphate + 2 H+ + UMP | cytosol | - | - | -
XYLI1: xylose isomerase | D_Xylose → D_Xylulose | cytosol | 5.3.1.5 | cg0212 | - Closed in the default model.
XYLK: xylulokinase | ATP + D_Xylulose → ADP + H+ + D_Xylulose 5-phosphate | cytosol | 2.7.1.17 | cg0147 | - Closed in the default model.
GALKr: galactokinase | ATP + D_Galactose → ADP + alpha_D_Galactose 1-phosphate + H+ | cytosol | 2.7.1.6 | cg2452 | - Closed in the default model.
MCITD: 2_Methylcitrate dehydratase | 2_Methylcitrate → cis-2_Methylaconitate + H2O | cytosol | 4.2.1.79 | cg0759 or cg0796 or cg2796 | - Closed in the default model.

Genes: cg2931, cg0134, cg0870, cg1048, cg2929, cg0400, cg1423, cg2714, cg2953, cg2523, cg2933, cg1160, cg3334, cg1049, cg1724, cg3141, cg0458, cg0045, cg0046, cg2120, cg2927, cg1267, cg2119, cg1492, cg1700, cg2928, cg0180, cg0502, cg2958, cg3198, cg2732, cg3336, cg2731, cg2312, cg2716, cg2840, cg2592, cg2704, cg0856, cg0760, cg0797, cg1725, cg1726, cg1409, cg2458, cg1653, cg2800, cg0788, cg0854, cg1546, cg2554, cg2909, cg2907, cg2104, cg0334, cg3232, cg0212, cg0147, cg2452, cg0143, cg0759, cg0796, cg2796